Pantothenate and CoA biosynthesis - Corynebacterium pseudotuberculosis 3/99-5
KEGG pathway cpl00770
Organism: Corynebacterium pseudotuberculosis 3/99-5 (Prokaryotes > Bacteria > Actinomycetota > Corynebacterium)
Derived from the reference map by orthology, which does not show that the pathway is active here.
Class: Metabolism > Metabolism of cofactors and vitamins

Coenzyme A biosynthesis, pantothenate => CoA (module M00120, complete in this genome):
1. Pantothenate => D-4'-Phosphopantothenate. ATP + Pantothenate <=> ADP + D-4'-Phosphopantothenate (R03018, EC 2.7.1.33). Catalysed by type I pantothenate kinase: coaA (Cp3995_0739).
2. D-4'-Phosphopantothenate => (R)-4'-Phosphopantothenoyl-L-cysteine. CTP + D-4'-Phosphopantothenate + L-Cysteine <=> CMP + Diphosphate + (R)-4'-Phosphopantothenoyl-L-cysteine (R04231, EC 6.3.2.5). Catalysed by phosphopantothenoylcysteine decarboxylase / phosphopantothenate---cysteine ligase: coaBC (Cp3995_1147).
3. (R)-4'-Phosphopantothenoyl-L-cysteine => Pantetheine 4'-phosphate. (R)-4'-Phosphopantothenoyl-L-cysteine <=> Pantetheine 4'-phosphate + CO2 (R03269, EC 4.1.1.36). Catalysed by phosphopantothenoylcysteine decarboxylase / phosphopantothenate---cysteine ligase: coaBC.
4. Pantetheine 4'-phosphate <=> Dephospho-CoA. ATP + Pantetheine 4'-phosphate <=> Diphosphate + Dephospho-CoA (R03035, EC 2.7.7.3). Catalysed by pantetheine-phosphate adenylyltransferase: coaD (Cp3995_0937).
5. Dephospho-CoA => CoA. ATP + Dephospho-CoA <=> ADP + CoA (R00130, EC 2.7.1.24). Catalysed by dephospho-CoA kinase: coaE (Cp3995_0949).

Pantothenate biosynthesis, valine/L-aspartate => pantothenate (module M00119, partly present):
1. L-Valine <=> 3-Methyl-2-oxobutanoic acid. L-Valine + 2-Oxoglutarate <=> 3-Methyl-2-oxobutanoic acid + L-Glutamate (R01214, EC 2.6.1.42). Catalysed by branched-chain amino acid aminotransferase: ilvE (Cp3995_1472).
2. 3-Methyl-2-oxobutanoic acid => 2-Dehydropantoate. Reaction R01226. No gene is listed for this step.
3. 2-Dehydropantoate <=> (R)-Pantoate. (R)-Pantoate + NADP+ <=> 2-Dehydropantoate + NADPH + H+ (R02472, EC 1.1.1.169). Catalysed by 2-dehydropantoate 2-reductase: panE (Cp3995_0765).
4. New starting compound: L-Aspartate => beta-Alanine. Reaction R00489. No gene is listed for this step.
5. (R)-Pantoate + beta-Alanine => Pantothenate. ATP + (R)-Pantoate + beta-Alanine <=> AMP + Diphosphate + Pantothenate (R02473, EC 6.3.2.1). Catalysed by pantoate--beta-alanine ligase: panC (Cp3995_1833).

Further reactions:
- CoA + Apo-[acyl-carrier protein] => Acyl-carrier protein + Adenosine 3',5'-bisphosphate. CoA + Apo-[acyl-carrier protein] <=> Adenosine 3',5'-bisphosphate + Acyl-carrier protein (R01625, EC 2.7.8.7). Catalysed by holo-[acyl-carrier protein] synthase: acpS (Cp3995_1687); enterobactin synthetase component D / holo-[acyl-carrier protein] synthase: entD (Cp3995_1307).
- Acyl-carrier protein => Pantetheine 4'-phosphate + Apo-[acyl-carrier protein]. Acyl-carrier protein + H2O <=> Pantetheine 4'-phosphate + Apo-[acyl-carrier protein] (R01623, EC 3.1.4.14). Catalysed by [acyl-carrier-protein] phosphodiesterase: Cp3995_1308.
- Pyruvate => (S)-2-Acetolactate. (S)-2-Acetolactate + CO2 <=> 2 Pyruvate (R00226, EC 2.2.1.6). Catalysed by acetolactate synthase I/III small subunit: ilvH (Cp3995_0905).
- (S)-2-Acetolactate => (R)-2,3-Dihydroxy-3-methylbutanoate. (R)-2,3-Dihydroxy-3-methylbutanoate + NADP+ <=> (S)-2-Acetolactate + NADPH + H+ (R04439, EC 1.1.1.86). Catalysed by ketol-acid reductoisomerase: ilvC (Cp3995_0906).
- (R)-2,3-Dihydroxy-3-methylbutanoate => 3-Methyl-2-oxobutanoic acid. (R)-2,3-Dihydroxy-3-methylbutanoate <=> 3-Methyl-2-oxobutanoic acid + H2O (R04441, EC 4.2.1.9). Catalysed by dihydroxy-acid dehydratase: ilvD (Cp3995_0901).
- Pantetheine => Pantetheine 4'-phosphate. ATP + Pantetheine <=> ADP + Pantetheine 4'-phosphate (R02971, EC 2.7.1.33). Catalysed by type I pantothenate kinase: coaA.
- N-((R)-Pantothenoyl)-L-cysteine => (R)-4'-Phosphopantothenoyl-L-cysteine. ATP + N-((R)-Pantothenoyl)-L-cysteine <=> ADP + (R)-4'-Phosphopantothenoyl-L-cysteine (R04391, EC 2.7.1.33). Catalysed by type I pantothenate kinase: coaA.

Modules complete in this genome:
- Coenzyme A biosynthesis, pantothenate => CoA (M00120)
